AGORA 1.03 Lactobacillus amylolyticus DSM 11664: Purine synthesis
Organism: Lactobacillus amylolyticus DSM 11664
5 reactions and 2 genes.

reaction | equation | compartment | EC | gene rule | PMID
ADSL1r: adenylsuccinate lyase | N6-(1,2-Dicarboxyethyl)-AMP <-> AMP + Fumarate | cytosol | 4.3.2.2 | 585524.3.peg.1045 | -
ADSL2r: adenylosuccinate lyase | (S)-2-[5-Amino-1-(5-phospho-D-ribosyl)imidazole-4-carboxamido]succinate <-> 5-Amino-1-(5-Phospho-D-ribosyl)imidazole-4-carboxamide + Fumarate | cytosol | 4.3.2.2 | 585524.3.peg.1045 | -
AICART: Phosphoribosylaminoimidazolecarboxamide Formyltransferase | 10-Formyltetrahydrofolate + 5-Amino-1-(5-Phospho-D-ribosyl)imidazole-4-carboxamide <-> 5-Formamido-1-(5-phospho-D-ribosyl)imidazole-4-carboxamide + 5,6,7,8-Tetrahydrofolate | cytosol | 2.1.2.3 | 585524.3.peg. | -
IMPC: IMP Cyclohydrolase | H2O + IMP <-> 5-Formamido-1-(5-phospho-D-ribosyl)imidazole-4-carboxamide | cytosol | 2.1.2.3, 3.5.4.10 | 585524.3.peg. | -
PRAGS: phosphoribosylglycinamide synthetase | ATP + Glycine + 5-Phospho-beta-D-ribosylamine -> ADP + N1-(5-Phospho-D-ribosyl)glycinamide + H+ + phosphate | cytosol | - | 585524.3.peg. | -